One subsystem of PlantCoreMetabolism v1.3.0 (cropsinsilico/tissue-specific-FBA-models), a genome-scale metabolic model of an organism or community that the file does not name: 13 reactions and 48 genes.

1. HOMOCYSMETB12-RXN:5-methyltetrahydrofolate--homocysteine S-methyltransferase, EC 2.1.1.13
   5-METHYL-THF + HOMO-CYS => Tetrahydrofolate + L-Methionine  (plastid)

2. FORMATETHFLIG-RXN:Formate--tetrahydrofolate ligase, EC 6.3.4.3
   0.4 H+ [plastid] + 0.9 ATP [plastid] + 0.1 aATP [plastid] + Tetrahydrofolate [plastid] + Formate [plastid] => 0.7 Pi [cytoplasm] + 0.8 ADP [plastid] + 10-FORMYL-THF [plastid] + 0.3 aPi [cytoplasm] + 0.2 aADP [plastid]
   Genes: Glyma.20G243700 or Glyma.20G243700 or Glyma.10G112700 or Glyma.10G293800 or Glyma.10G112700 or Glyma.20G243700 or Glyma.10G293800 or Glyma.10G293800 or Glyma.10G112700

3. FORMYLTHFDEFORMYL-RXN:Formyltetrahydrofolate deformylase, EC 3.5.1.10
   H2O + 10-FORMYL-THF => H+ + Formate + Tetrahydrofolate  (plastid)
   Genes: Glyma.11G034200 or Glyma.05G060500 or Glyma.17G142800 or Glyma.01G208000 or Glyma.11G034300

4. GLYOHMETRANS-RXN:NIL, EC 2.1.2.1
   L-Serine + Tetrahydrofolate <=> METHYLENE-THF + H2O + Glycine  (plastid)
   Genes: Glyma.15G090000 or Glyma.15G089900 or Glyma.08G187800 or Glyma.12G170300 or Glyma.13G222300 or Glyma.04G254300 or Glyma.12G159200 or Glyma.09G202000 or Glyma.08G274400 or Glyma.16G108100 or Glyma.14G184500 or Glyma.06G107800 or Glyma.02G217100 or Glyma.13G084900 or Glyma.18G150000 or Glyma.13G077700 or Glyma.03G112900 or Glyma.05G152100 or Glyma.08G108900

5. HOMOCYSMETB12-RXN:5-methyltetrahydrofolate--homocysteine S-methyltransferase, EC 2.1.1.13
   5-METHYL-THF + HOMO-CYS => L-Methionine + Tetrahydrofolate  (cytoplasm)

6. GLYOHMETRANS-RXN:NIL, EC 2.1.2.1
   L-Serine + Tetrahydrofolate <=> Glycine + H2O + METHYLENE-THF  (cytoplasm)
   Genes: Glyma.15G090000 or Glyma.15G089900 or Glyma.08G187800 or Glyma.12G170300 or Glyma.13G222300 or Glyma.04G254300 or Glyma.12G159200 or Glyma.09G202000 or Glyma.08G274400 or Glyma.16G108100 or Glyma.14G184500 or Glyma.06G107800 or Glyma.02G217100 or Glyma.13G084900 or Glyma.18G150000 or Glyma.13G077700 or Glyma.03G112900 or Glyma.05G152100 or Glyma.08G108900

7. 1.5.1.20-RXN:Methylenetetrahydrofolate reductase (NADPH)
   NADH + H+ + METHYLENE-THF => NAD + 5-METHYL-THF  (cytoplasm)
   Genes: Glyma.06G325300 or Glyma.04G256100

8. METHYLENETHFDEHYDROG-NADP-RXN:Methylenetetrahydrofolate dehydrogenase (NADP+), EC 1.5.1.5
   METHYLENE-THF + NADP => 5-10-METHENYL-THF + NADPH  (cytoplasm)
   Genes: Glyma.03G000600 or Glyma.06G315600 or Glyma.09G262300 or Glyma.19G209700 or Glyma.18G229900 or Glyma.06G316100 or Glyma.03G212700 or Glyma.03G065800

9. METHENYLTHFCYCLOHYDRO-RXN:Methenyltetrahydrofolate cyclohydrolase, EC 3.5.4.9
   5-10-METHENYL-THF + H2O => 10-FORMYL-THF + H+  (cytoplasm)
   Genes: Glyma.06G316100 or Glyma.03G000600 or Glyma.03G212700 or Glyma.06G316100 or Glyma.06G315600 or Glyma.19G209700 or Glyma.03G212700 or Glyma.03G065800 or Glyma.03G065800 or Glyma.18G229900 or Glyma.09G262300 or Glyma.09G262300 or Glyma.18G229900 or Glyma.03G212700 or Glyma.19G209700 or Glyma.19G209700 or Glyma.06G315600

10. DIHYDROFOLATEREDUCT-RXN:Dihydrofolate reductase, EC 1.5.1.3
   H+ + Dihydrofolate + NADPH => NADP + Tetrahydrofolate  (mitochondrion)
   Genes: Glyma.19G121600 or Glyma.02G211600 or Glyma.12G041000 or Glyma.11G115200 or Glyma.04G010800 or Glyma.06G010600 or Glyma.03G004300

11. GLYOHMETRANS-RXN:NIL, EC 2.1.2.1
   L-Serine + Tetrahydrofolate <=> METHYLENE-THF + Glycine + H2O  (mitochondrion)
   Genes: Glyma.15G090000 or Glyma.15G089900 or Glyma.08G187800 or Glyma.12G170300 or Glyma.13G222300 or Glyma.04G254300 or Glyma.12G159200 or Glyma.09G202000 or Glyma.08G274400 or Glyma.16G108100 or Glyma.14G184500 or Glyma.06G107800 or Glyma.02G217100 or Glyma.13G084900 or Glyma.18G150000 or Glyma.13G077700 or Glyma.03G112900 or Glyma.05G152100 or Glyma.08G108900

12. GCVMULTI-RXN:NIL
   NAD + Glycine + Tetrahydrofolate => METHYLENE-THF + NH3 + NADH + CARBON-DIOXIDE  (mitochondrion)
   Genes: Glyma.07G221300 or Glyma.07G203500 or Glyma.20G019600 or Glyma.20G019700

13. THYMIDYLATESYN-RXN:Thymidylate synthase, EC 2.1.1.45
   METHYLENE-THF + dUMP => Dihydrofolate + dTMP  (mitochondrion)
   Genes: Glyma.12G041000 or Glyma.11G115200 or Glyma.04G010800 or Glyma.06G010600

Genes: Glyma.11G034200, Glyma.05G060500, Glyma.17G142800, Glyma.01G208000, Glyma.11G034300, Glyma.20G243700, Glyma.10G112700, Glyma.10G293800, Glyma.19G121600, Glyma.02G211600, Glyma.12G041000, Glyma.11G115200, Glyma.04G010800, Glyma.06G010600, Glyma.03G004300, Glyma.15G090000, Glyma.15G089900, Glyma.08G187800, Glyma.12G170300, Glyma.13G222300, Glyma.04G254300, Glyma.12G159200, Glyma.09G202000, Glyma.08G274400, Glyma.16G108100, Glyma.14G184500, Glyma.06G107800, Glyma.02G217100, Glyma.13G084900, Glyma.18G150000, Glyma.13G077700, Glyma.03G112900, Glyma.05G152100, Glyma.08G108900, Glyma.07G221300, Glyma.07G203500, Glyma.20G019600, Glyma.20G019700, Glyma.06G325300, Glyma.04G256100, Glyma.06G316100, Glyma.03G000600, Glyma.03G212700, Glyma.06G315600, Glyma.19G209700, Glyma.03G065800, Glyma.18G229900, Glyma.09G262300

Subsystem: formylTHFbiosynthesisI